# Sulfur cycle - Borrelia chilensis
KEGG pathway bchi01320
Organism: Borrelia chilensis (Prokaryotes > Bacteria > Spirochaetota > Borreliella)
Derived from the reference map by orthology, which does not show that the pathway is active here.
Class: Pathway map

Reactions:
  Links Hydrogen sulfide and Sulfur. Hydrogen sulfide + NAD+ <=> Sulfur + NADH + H+ (R10419, EC 1.8.1.18). Catalysed by CoA-dependent NAD(P)H sulfur oxidoreductase: OY14_03645.
  Links Hydrogen sulfide and Sulfur. Hydrogen sulfide + NADP+ <=> Sulfur + NADPH + H+ (R10438, EC 1.8.1.18). Catalysed by CoA-dependent NAD(P)H sulfur oxidoreductase: OY14_03645.

Modules complete in this genome:
  Sulfur reduction, sulfur => sulfide (M00986)
